One subsystem of iNRG857_1313 (pascalaldo/bigg_models_data), a genome-scale metabolic model of an organism or community that the file does not name: 289 reactions and 7 genes (part 1 of 2).
The model file names no subsystems; reactions are grouped by the subsystem or pathway that their identifiers have in BiGG, VMH, KEGG or MetaCyc, so a group may be only a fragment of its pathway.

1. (R)-Propane-1,2-diol transport via diffusion (extracellular to periplasm)
   (R)-Propane-1,2-diol [extracellular space] <=> (R)-Propane-1,2-diol [periplasm]
   Genes: NRG857_01310 or NRG857_04245 or NRG857_06915 or NRG857_11240

2. (S)-Propane-1,2-diol transport via diffusion (extracellular to periplasm)
   (S)-Propane-1,2-diol [extracellular space] <=> (S)-Propane-1,2-diol [periplasm]
   Genes: NRG857_01310 or NRG857_04245 or NRG857_06915 or NRG857_11240

3. 23cAMP transport via diffusion (extracellular to periplasm)
   2',3'-Cyclic AMP [extracellular space] <=> 2',3'-Cyclic AMP [periplasm]
   Genes: NRG857_01310 or NRG857_04245 or NRG857_06915 or NRG857_11240

4. 23cCMP transport via diffusion (extracellular to periplasm)
   2',3'-Cyclic CMP [extracellular space] <=> 2',3'-Cyclic CMP [periplasm]
   Genes: NRG857_01310 or NRG857_04245 or NRG857_06915 or NRG857_11240

5. 23cGMP transport via diffusion (extracellular to periplasm)
   2',3'-Cyclic GMP [extracellular space] <=> 2',3'-Cyclic GMP [periplasm]
   Genes: NRG857_01310 or NRG857_04245 or NRG857_06915 or NRG857_11240

6. 23cUMP transport via diffusion (extracellular to periplasm)
   2',3'-Cyclic UMP [extracellular space] <=> 2',3'-Cyclic UMP [periplasm]
   Genes: NRG857_01310 or NRG857_04245 or NRG857_06915 or NRG857_11240

7. 2,3-diaminopropionate transport via diffusion
   2,3-diaminopropionate [extracellular space] <=> 2,3-diaminopropionate [periplasm]
   Genes: NRG857_01310 or NRG857_04245 or NRG857_06915 or NRG857_11240

8. meso-2,6-Diaminoheptanedioate transport via diffusion (extracellular to periplasm)
   meso-2,6-Diaminoheptanedioate [extracellular space] <=> meso-2,6-Diaminoheptanedioate [periplasm]
   Genes: NRG857_01310 or NRG857_04245 or NRG857_06915 or NRG857_11240

9. dihydroxyphenylacetaldehyde transport via diffusion (extracellular to periplasm)
   3,4-Dihydroxyphenylacetaldehyde [extracellular space] <=> 3,4-Dihydroxyphenylacetaldehyde [periplasm]
   Genes: NRG857_01310 or NRG857_04245 or NRG857_06915 or NRG857_11240

10. 3AMP transport via diffusion (extracellular to periplasm)
   3'-AMP [extracellular space] <=> 3'-AMP [periplasm]
   Genes: NRG857_01310 or NRG857_04245 or NRG857_06915 or NRG857_11240

11. 3CMP transport via diffusion (extracellular to periplasm)
   3'-cmp [extracellular space] <=> 3'-cmp [periplasm]
   Genes: NRG857_01310 or NRG857_04245 or NRG857_06915 or NRG857_11240

12. 3GMP transport via diffusion (extracellular to periplasm)
   3'-GMP [extracellular space] <=> 3'-GMP [periplasm]
   Genes: NRG857_04245 or NRG857_06915 or NRG857_11240 or NRG857_01310

13. 3-hydroxypropionate transport via diffusion (extracellular to periplasm)
   3-Hydroxypropanoate [extracellular space] <=> 3-Hydroxypropanoate [periplasm]
   Genes: NRG857_06915 or NRG857_04245 or NRG857_11240 or NRG857_01310

14. LalaDgluMdap (tripeptide) transport via diffusion (extracellular to periplasm)
   L-alanine-D-glutamate-meso-2,6-diaminoheptanedioate [extracellular space] <=> L-alanine-D-glutamate-meso-2,6-diaminoheptanedioate [periplasm]
   Genes: NRG857_01310 or NRG857_04245 or NRG857_06915 or NRG857_11240

15. 3UMP transport via diffusion (extracellular to periplasm)
   3'-UMP [extracellular space] <=> 3'-UMP [periplasm]
   Genes: NRG857_01310 or NRG857_04245 or NRG857_06915 or NRG857_11240

16. 4-hydroxyphenylacetaldehyde transport via diffusion (extracellular to periplasm)
   4-Hydroxyphenylacetaldehyde [extracellular space] <=> 4-Hydroxyphenylacetaldehyde [periplasm]
   Genes: NRG857_01310 or NRG857_04245 or NRG857_06915 or NRG857_11240

17. LalaDgluMdapDala (pentapeptide) transport via diffusion (extracellular to periplasm)
   L-alanine-D-glutamate-meso-2,6-diaminoheptanedioate-D-alanine [extracellular space] <=> L-alanine-D-glutamate-meso-2,6-diaminoheptanedioate-D-alanine [periplasm]
   Genes: NRG857_01310 or NRG857_04245 or NRG857_06915 or NRG857_11240

18. 5-Dehydro-D-gluconate transport via diffusion (extracellular to periplasm)
   5-Dehydro-D-gluconate [extracellular space] <=> 5-Dehydro-D-gluconate [periplasm]
   Genes: NRG857_01310 or NRG857_04245 or NRG857_11240 or NRG857_06915

19. 5-Methylthio-D-ribose transport via proton diffusion (extracellular to periplasm)
   5-Methylthio-D-ribose [extracellular space] <=> 5-Methylthio-D-ribose [periplasm]
   Genes: NRG857_06915 or NRG857_04245 or NRG857_11240 or NRG857_01310

20. 4-aminobutyrate transport via diffusion (extracellular to periplasm)
   4-Aminobutanoate [extracellular space] <=> 4-Aminobutanoate [periplasm]
   Genes: NRG857_01310 or NRG857_04245 or NRG857_06915 or NRG857_11240

21. acetoacetate transport via diffusion (extracellular to periplasm)
   Acetoacetate [extracellular space] <=> Acetoacetate [periplasm]
   Genes: NRG857_01310 or NRG857_04245 or NRG857_06915 or NRG857_11240

22. acetaldehyde transport via diffusion (extracellular to periplasm)
   Acetaldehyde [extracellular space] <=> Acetaldehyde [periplasm]
   Genes: NRG857_01310 or NRG857_04245 or NRG857_06915 or NRG857_11240

23. N-acetyl-D-galactosamine 1-phosphate transport via diffusion (extracellular to periplasm)
   N-Acetyl-D-galactosamine 1-phosphate [extracellular space] <=> N-Acetyl-D-galactosamine 1-phosphate [periplasm]
   Genes: NRG857_01310 or NRG857_04245 or NRG857_06915 or NRG857_11240

24. N-acetyl-D-galactosamine transport via diffusion (extracellular to periplasm)
   N-Acetyl-D-galactosamine [extracellular space] <=> N-Acetyl-D-galactosamine [periplasm]
   Genes: NRG857_01310 or NRG857_04245 or NRG857_06915 or NRG857_11240

25. N-acetyl-D-glucosamine 1-phosphate transport via diffusion (extracellular to periplasm)
   N-Acetyl-D-glucosamine 1-phosphate [extracellular space] <=> N-Acetyl-D-glucosamine 1-phosphate [periplasm]
   Genes: NRG857_01310 or NRG857_04245 or NRG857_06915 or NRG857_11240

26. N-Acetyl-D-glucosamine transport via diffusion (extracellular to periplasm)
   N-Acetyl-D-glucosamine [extracellular space] <=> N-Acetyl-D-glucosamine [periplasm]
   Genes: NRG857_01310 or NRG857_04245 or NRG857_06915 or NRG857_11240

27. N-acetyl-D-mannosamine transport via diffusion (extracellular to periplasm)
   N-Acetyl-D-mannosamine [extracellular space] <=> N-Acetyl-D-mannosamine [periplasm]
   Genes: NRG857_01310 or NRG857_04245 or NRG857_06915 or NRG857_11240

28. N-acetylmuramate transport via diffusion (extracellular to periplasm)
   N-Acetylmuramate [extracellular space] => N-Acetylmuramate [periplasm]
   Genes: NRG857_01310 or NRG857_04245 or NRG857_06915 or NRG857_11240

29. O-Acetyl-L-serine transport via diffusion (extracellular to periplasm)
   O-Acetyl-L-serine [extracellular space] <=> O-Acetyl-L-serine [periplasm]
   Genes: NRG857_06915 or NRG857_11240 or NRG857_01310 or NRG857_04245

30. Acetate transport via diffusion (extracellular to periplasm)
   Acetate [extracellular space] <=> Acetate [periplasm]
   Genes: NRG857_01310 or NRG857_04245 or NRG857_06915 or NRG857_11240

31. adenine transport via diffusion (extracellular to periplasm)
   Adenine [extracellular space] <=> Adenine [periplasm]
   Genes: NRG857_01310 or NRG857_04245 or NRG857_06915 or NRG857_11240

32. agmatine transport via diffusion (extracellular to periplasm)
   Agmatine [extracellular space] <=> Agmatine [periplasm]
   Genes: NRG857_01310 or NRG857_04245 or NRG857_06915 or NRG857_11240

33. alpha-ketoglutarate transport via diffusion (extracellular to periplasm)
   2-Oxoglutarate [extracellular space] <=> 2-Oxoglutarate [periplasm]
   Genes: NRG857_01310 or NRG857_04245 or NRG857_06915 or NRG857_11240

34. D-alanyl-D-alanine (DalaDala) transport via diffusion (extracellular to periplasm)
   D-Alanyl-D-alanine [extracellular space] <=> D-Alanyl-D-alanine [periplasm]
   Genes: NRG857_01310 or NRG857_04245 or NRG857_06915 or NRG857_11240

35. L-alanine transport via diffusion (extracellular to periplasm)
   L-Alanine [extracellular space] <=> L-Alanine [periplasm]
   Genes: NRG857_01310 or NRG857_04245 or NRG857_06915 or NRG857_11240

36. allantoin transport via diffusion (extracellular to periplasm)
   Allantoin [extracellular space] <=> Allantoin [periplasm]
   Genes: NRG857_01310 or NRG857_04245 or NRG857_06915 or NRG857_11240

37. Allose transport via diffusion (extracellular to periplasm)
   D-Allose [extracellular space] <=> D-Allose [periplasm]
   Genes: NRG857_01310 or NRG857_04245 or NRG857_06915 or NRG857_11240

38. AMP transport via diffusion (extracellular to periplasm)
   AMP [extracellular space] <=> AMP [periplasm]
   Genes: NRG857_11240 or NRG857_04245 or NRG857_06915 or NRG857_01310

39. GlcNAc-anhMurNAc transport via diffusion (extracellular to periplasm)
   N-Acetyl-D-glucosamine(anhydrous)N-Acetylmuramic acid [extracellular space] <=> N-Acetyl-D-glucosamine(anhydrous)N-Acetylmuramic acid [periplasm]
   Genes: NRG857_01310 or NRG857_04245 or NRG857_06915 or NRG857_11240

40. arbutin transport via diffusion (extracellular to periplasm)
   Arbutin [extracellular space] => Arbutin [periplasm]
   Genes: NRG857_11240 or NRG857_06915 or NRG857_01310 or NRG857_04245

41. L-arabinose transport via diffusion (extracellular to periplasm)
   L-Arabinose [extracellular space] <=> L-Arabinose [periplasm]
   Genes: NRG857_01310 or NRG857_04245 or NRG857_06915 or NRG857_11240

42. L-arginine transport via diffusion (extracellular to periplasm)
   L-Arginine [extracellular space] <=> L-Arginine [periplasm]
   Genes: NRG857_01310 or NRG857_04245 or NRG857_06915 or NRG857_11240

43. L-ascorbate transport via diffusion (extracellular to periplasm)
   L-Ascorbate [extracellular space] <=> L-Ascorbate [periplasm]
   Genes: NRG857_01310 or NRG857_04245 or NRG857_06915 or NRG857_11240

44. L-asparagine transport via diffusion (extracellular to periplasm)
   L-Asparagine [extracellular space] <=> L-Asparagine [periplasm]
   Genes: NRG857_01310 or NRG857_04245 or NRG857_06915 or NRG857_11240

45. arsenite transport via diffusion (extracellular to periplasm)
   arsenite [extracellular space] <=> arsenite [periplasm]
   Genes: NRG857_01310 or NRG857_04245 or NRG857_06915 or NRG857_11240

46. L-aspartate transport via diffusion (extracellular to periplasm)
   L-Aspartate [extracellular space] <=> L-Aspartate [periplasm]
   Genes: NRG857_01310 or NRG857_04245 or NRG857_06915 or NRG857_11240

47. beta-alanine transport via diffusion (extracellular to periplasm)
   beta-Alanine [extracellular space] <=> beta-Alanine [periplasm]
   Genes: NRG857_01310 or NRG857_04245 or NRG857_06915 or NRG857_11240

48. Biotin transport via diffusion (extracellular to periplasm)
   Biotin [extracellular space] <=> Biotin [periplasm]
   Genes: NRG857_11240 or NRG857_06915 or NRG857_01310 or NRG857_04245

49. butanesulfonate transport via diffusion (extracellular to periplasm)
   butanesulfonate [extracellular space] <=> butanesulfonate [periplasm]
   Genes: NRG857_01310 or NRG857_04245 or NRG857_06915 or NRG857_11240

50. Butyrate transport via diffusion (extracellular to periplasm)
   Butyrate (n-C4:0) [extracellular space] <=> Butyrate (n-C4:0) [periplasm]
   Genes: NRG857_01310 or NRG857_04245 or NRG857_06915 or NRG857_11240

51. calcium (Ca+2) transport via diffusion (extracellular to periplasm), EC 3.6.3.8
   Calcium [extracellular space] <=> Calcium [periplasm]
   Genes: NRG857_01310 or NRG857_04245 or NRG857_06915 or NRG857_11240

52. cadmium (Cd+2) transport via diffusion (extracellular to periplasm)
   Cadmium [extracellular space] <=> Cadmium [periplasm]
   Genes: NRG857_01310 or NRG857_04245 or NRG857_06915 or NRG857_11240

53. L-Cysteinylglycine transport via diffusion (extracellular to periplasm)
   Cys-Gly [extracellular space] <=> Cys-Gly [periplasm]
   Genes: NRG857_01310 or NRG857_04245 or NRG857_06915 or NRG857_11240

54. choline transport via diffusion (extracellular to periplasm)
   Choline [extracellular space] <=> Choline [periplasm]
   Genes: NRG857_01310 or NRG857_04245 or NRG857_06915 or NRG857_11240

55. chitobiose transport via diffusion (extracellular to periplasm)
   N,N'-diacetylchitobiose [extracellular space] <=> N,N'-diacetylchitobiose [periplasm]
   Genes: NRG857_11240 or NRG857_04245 or NRG857_06915 or NRG857_01310

56. citrate transport via diffusion (extracellular to periplasm)
   Citrate [extracellular space] <=> Citrate [periplasm]
   Genes: NRG857_01310 or NRG857_04245 or NRG857_06915 or NRG857_11240

57. chloride (Cl-1) transport via diffusion (extracellular to periplasm)
   Chloride [extracellular space] <=> Chloride [periplasm]
   Genes: NRG857_01310 or NRG857_04245 or NRG857_06915 or NRG857_11240

58. CMP transport via diffusion (extracellular to periplasm)
   CMP [extracellular space] <=> CMP [periplasm]
   Genes: NRG857_01310 or NRG857_04245 or NRG857_06915 or NRG857_11240

59. Chloramphenicol transport via diffusion (extracellular to periplasm)
   Chloramphenicol [extracellular space] <=> Chloramphenicol [periplasm]
   Genes: NRG857_06915 or NRG857_11240 or NRG857_04245 or NRG857_01310

60. CO2 transport via diffusion (extracellular to periplasm)
   CO2 [extracellular space] <=> CO2 [periplasm]
   Genes: NRG857_01310 or NRG857_04245 or NRG857_06915 or NRG857_11240

61. cobalt (Co+2) transport via diffusion (extracellular to periplasm)
   Co2+ [extracellular space] <=> Co2+ [periplasm]
   Genes: NRG857_01310 or NRG857_04245 or NRG857_06915 or NRG857_11240

62. D-carnitine transport via diffusion (extracellular to periplasm)
   D-Carnitine [extracellular space] <=> D-Carnitine [periplasm]
   Genes: NRG857_06915 or NRG857_11240 or NRG857_04245 or NRG857_01310

63. L-carnitine transport via diffusion (extracellular to periplasm)
   L-Carnitine [extracellular space] <=> L-Carnitine [periplasm]
   Genes: NRG857_01310 or NRG857_04245 or NRG857_06915 or NRG857_11240

64. cytosine transport via diffusion (extracellular to periplasm)
   Cytosine [extracellular space] <=> Cytosine [periplasm]
   Genes: NRG857_01310 or NRG857_04245 or NRG857_06915 or NRG857_11240

65. copper (Cu+2) transport via diffusion (extracellular to periplasm)
   Cu2+ [extracellular space] <=> Cu2+ [periplasm]
   Genes: NRG857_11240 or NRG857_01310 or NRG857_04245 or NRG857_06915

66. copper (Cu+1) transport via diffusion (extracellular to periplasm)
   Cu+ [extracellular space] <=> Cu+ [periplasm]
   Genes: NRG857_01310 or NRG857_04245 or NRG857_06915 or NRG857_11240

67. Cyanide transport via diffusion (extracellular to periplasm)
   Hydrogen cyanide [extracellular space] <=> Hydrogen cyanide [periplasm]
   Genes: NRG857_01310 or NRG857_04245 or NRG857_06915 or NRG857_11240

68. Cyanate transport via diffusion (extracellular to periplasm)
   Cyanate [extracellular space] <=> Cyanate [periplasm]
   Genes: NRG857_01310 or NRG857_04245 or NRG857_06915 or NRG857_11240

69. D-cysteine transport via diffusion (extracellular to periplasm)
   D-Cysteine [extracellular space] <=> D-Cysteine [periplasm]
   Genes: NRG857_01310 or NRG857_04245 or NRG857_06915 or NRG857_11240

70. L-cysteine transport via diffusion (extracellular to periplasm)
   L-Cysteine [extracellular space] <=> L-Cysteine [periplasm]
   Genes: NRG857_01310 or NRG857_04245 or NRG857_06915 or NRG857_11240

71. cytidine transport via diffusion (extracellular to periplasm)
   Cytidine [extracellular space] <=> Cytidine [periplasm]
   Genes: NRG857_01310 or NRG857_04245 or NRG857_06915 or NRG857_11240

72. D-Alanine transport via diffusion (extracellular to periplasm)
   D-Alanine [extracellular space] <=> D-Alanine [periplasm]
   Genes: NRG857_01310 or NRG857_04245 or NRG857_06915 or NRG857_11240

73. dAMP transport via diffusion (extracellular to periplasm)
   dAMP [extracellular space] <=> dAMP [periplasm]
   Genes: NRG857_01310 or NRG857_04245 or NRG857_06915 or NRG857_11240

74. 1,5-Diaminopentane transport via diffusion (extracellular to periplasm)
   1,5-Diaminopentane [extracellular space] <=> 1,5-Diaminopentane [periplasm]
   Genes: NRG857_01310 or NRG857_04245 or NRG857_06915 or NRG857_11240

75. Decanoate transport via diffusion (extracellular to periplasm)
   Decanoate (n-C10:0) [extracellular space] <=> Decanoate (n-C10:0) [periplasm]
   Genes: NRG857_01310 or NRG857_04245 or NRG857_06915 or NRG857_11240

76. dCMP transport via diffusion (extracellular to periplasm)
   dCMP [extracellular space] <=> dCMP [periplasm]
   Genes: NRG857_01310 or NRG857_04245 or NRG857_06915 or NRG857_11240

77. 2-dehydro-3-deoxy-D-gluconate transport via diffusion (extracellular to periplasm)
   2-Dehydro-3-deoxy-D-gluconate [extracellular space] <=> 2-Dehydro-3-deoxy-D-gluconate [periplasm]
   Genes: NRG857_04245 or NRG857_06915 or NRG857_11240 or NRG857_01310

78. dGMP transport via diffusion (extracellular to periplasm)
   dGMP [extracellular space] <=> dGMP [periplasm]
   Genes: NRG857_01310 or NRG857_04245 or NRG857_06915 or NRG857_11240

79. deoxyguanosine transport via diffusion (extracellular to periplasm)
   Deoxyguanosine [extracellular space] <=> Deoxyguanosine [periplasm]
   Genes: NRG857_01310 or NRG857_04245 or NRG857_06915 or NRG857_11240

80. Dihydroxyacetone transport via diffusion (extracellular to periplasm)
   Dihydroxyacetone [extracellular space] <=> Dihydroxyacetone [periplasm]
   Genes: NRG857_01310 or NRG857_04245 or NRG857_06915 or NRG857_11240

81. dIMP transport via diffusion (extracellular to periplasm)
   dIMP [extracellular space] <=> dIMP [periplasm]
   Genes: NRG857_01310 or NRG857_04245 or NRG857_06915 or NRG857_11240

82. deoxyinosine transport via diffusion (extracellular to periplasm)
   Deoxyinosine [extracellular space] <=> Deoxyinosine [periplasm]
   Genes: NRG857_01310 or NRG857_04245 or NRG857_06915 or NRG857_11240

83. Dimethyl sulfoxide transport via diffusion (extracellular to periplasm)
   Dimethyl sulfoxide [extracellular space] <=> Dimethyl sulfoxide [periplasm]
   Genes: NRG857_01310 or NRG857_04245 or NRG857_06915 or NRG857_11240

84. Dimethyl sulfide transport via diffusion (extracellular to periplasm)
   Dimethyl sulfide [extracellular space] <=> Dimethyl sulfide [periplasm]
   Genes: NRG857_01310 or NRG857_04245 or NRG857_06915 or NRG857_11240

85. dopamine transport via diffusion (extracellular to periplasm)
   Dopamine [extracellular space] <=> Dopamine [periplasm]
   Genes: NRG857_01310 or NRG857_04245 or NRG857_06915 or NRG857_11240

86. Doxorubicin transport via diffusion (extracellular to periplasm)
   doxorubicin [extracellular space] <=> doxorubicin [periplasm]
   Genes: NRG857_06915 or NRG857_11240 or NRG857_04245 or NRG857_01310

87. D-serine transport via diffusion (extracellular to periplasm)
   D-Serine [extracellular space] <=> D-Serine [periplasm]
   Genes: NRG857_01310 or NRG857_04245 or NRG857_06915 or NRG857_11240

88. dTMP transport via diffusion (extracellular to periplasm)
   dTMP [extracellular space] <=> dTMP [periplasm]
   Genes: NRG857_01310 or NRG857_04245 or NRG857_06915 or NRG857_11240

89. dUMP transport via diffusion (extracellular to periplasm)
   dUMP [extracellular space] <=> dUMP [periplasm]
   Genes: NRG857_01310 or NRG857_04245 or NRG857_06915 or NRG857_11240

90. ethanolamine transport via diffusion (extracellular)
   Ethanolamine [extracellular space] <=> Ethanolamine [periplasm]
   Genes: NRG857_01310 or NRG857_04245 or NRG857_06915 or NRG857_11240

91. ethanesulfonate transport via diffusion (extracellular to periplasm)
   ethanesulfonate [extracellular space] <=> ethanesulfonate [periplasm]
   Genes: NRG857_01310 or NRG857_04245 or NRG857_06915 or NRG857_11240

92. ethanol transport via diffusion (extracellular to periplasm)
   Ethanol [extracellular space] <=> Ethanol [periplasm]
   Genes: NRG857_01310 or NRG857_04245 or NRG857_06915 or NRG857_11240

93. fructose 6-phosphate transport via diffusion (extracellular to periplasm)
   D-Fructose 6-phosphate [extracellular space] <=> D-Fructose 6-phosphate [periplasm]
   Genes: NRG857_01310 or NRG857_04245 or NRG857_06915 or NRG857_11240

94. formaldehyde transport via diffusion (extracellular to periplasm)
   Formaldehyde [extracellular space] <=> Formaldehyde [periplasm]
   Genes: NRG857_01310 or NRG857_04245 or NRG857_06915 or NRG857_11240

95. iron (II) transport via diffusion (extracellular to periplasm)
   Fe2+ [extracellular space] <=> Fe2+ [periplasm]
   Genes: NRG857_01310 or NRG857_04245 or NRG857_06915 or NRG857_11240

96. iron (III) transport via diffusion (extracellular to periplasm)
   Fe3+ [extracellular space] <=> Fe3+ [periplasm]
   Genes: NRG857_01310 or NRG857_04245 or NRG857_06915 or NRG857_11240

97. formate transport via diffusion (extracellular to periplasm)
   Formate [extracellular space] <=> Formate [periplasm]
   Genes: NRG857_01310 or NRG857_04245 or NRG857_06915 or NRG857_11240

98. fructoselysine transporter via diffusion (extracellular)
   fructoselysine [extracellular space] <=> fructoselysine [periplasm]
   Genes: NRG857_01310 or NRG857_04245 or NRG857_06915 or NRG857_11240

99. D-fructuronate transport via diffusion (extracellular)
   D-Fructuronate [extracellular space] <=> D-Fructuronate [periplasm]
   Genes: NRG857_01310 or NRG857_04245 or NRG857_06915 or NRG857_11240

100. D-fructose transport via diffusion (extracellular to periplasm)
   D-Fructose [extracellular space] <=> D-Fructose [periplasm]
   Genes: NRG857_01310 or NRG857_04245 or NRG857_06915 or NRG857_11240

101. L-fucose transport via diffusion (extracellular to periplasm)
   L-Fucose [extracellular space] <=> L-Fucose [periplasm]
   Genes: NRG857_01310 or NRG857_04245 or NRG857_06915 or NRG857_11240

102. Fumarate transport via diffusion (extracellular to periplasm)
   Fumarate [extracellular space] <=> Fumarate [periplasm]
   Genes: NRG857_01310 or NRG857_04245 or NRG857_06915 or NRG857_11240

103. Fusidic acid transport via diffusion (extracellular to periplasm)
   fusidic acid [extracellular space] <=> fusidic acid [periplasm]
   Genes: NRG857_06915 or NRG857_11240 or NRG857_04245 or NRG857_01310

104. D-glucose 1-phosphate transport via diffusion
   D-Glucose 1-phosphate [extracellular space] <=> D-Glucose 1-phosphate [periplasm]
   Genes: NRG857_01310 or NRG857_04245 or NRG857_06915 or NRG857_11240

105. glycero-3-phosphocholine transport via diffusion (extracellular to periplasm)
   sn-Glycero-3-phosphocholine [extracellular space] <=> sn-Glycero-3-phosphocholine [periplasm]
   Genes: NRG857_01310 or NRG857_04245 or NRG857_06915 or NRG857_11240

106. glycero-3-phosphoethanolamine transport via diffusion (extracellular to periplasm)
   sn-Glycero-3-phosphoethanolamine [extracellular space] <=> sn-Glycero-3-phosphoethanolamine [periplasm]
   Genes: NRG857_04245 or NRG857_06915 or NRG857_11240 or NRG857_01310

107. glycerophoglycerol transport via diffusion (extracellular to periplasm)
   Glycerophosphoglycerol [extracellular space] <=> Glycerophosphoglycerol [periplasm]
   Genes: NRG857_01310 or NRG857_04245 or NRG857_06915 or NRG857_11240

108. glycero-3-phospho-1-inositol transport via diffusion (extracellular to periplasm)
   sn-Glycero-3-phospho-1-inositol [extracellular space] <=> sn-Glycero-3-phospho-1-inositol [periplasm]
   Genes: NRG857_01310 or NRG857_04245 or NRG857_06915 or NRG857_11240

109. glycerophosphserine transport via diffusion (extracellular to periplasm)
   Glycerophosphoserine [extracellular space] <=> Glycerophosphoserine [periplasm]
   Genes: NRG857_01310 or NRG857_04245 or NRG857_06915 or NRG857_11240

110. glucose 6-phosphate transport via diffusion (extracellular to periplasm)
   D-Glucose 6-phosphate [extracellular space] <=> D-Glucose 6-phosphate [periplasm]
   Genes: NRG857_01310 or NRG857_04245 or NRG857_06915 or NRG857_11240

111. D-galactose 1-phosphate transport via diffusion (extracellular to periplasm)
   alpha-D-Galactose 1-phosphate [extracellular space] <=> alpha-D-Galactose 1-phosphate [periplasm]
   Genes: NRG857_01310 or NRG857_04245 or NRG857_06915 or NRG857_11240

112. beta D-galactose transport via diffusion (extracellular to periplasm)
   beta D-Galactose [extracellular space] <=> beta D-Galactose [periplasm]
   Genes: NRG857_01310 or NRG857_04245 or NRG857_06915 or NRG857_11240

113. L-galactonate transport via diffusion (extracellular to periplasm)
   L-Galactonate [extracellular space] <=> L-Galactonate [periplasm]
   Genes: NRG857_11240 or NRG857_06915 or NRG857_04245 or NRG857_01310

114. D-galactonate transport via diffusion (extracellular to periplasm)
   D-Galactonate [extracellular space] <=> D-Galactonate [periplasm]
   Genes: NRG857_01310 or NRG857_04245 or NRG857_06915 or NRG857_11240

115. D-galactarte transport via diffusion (extracellular to periplasm)
   D-Galactarate [extracellular space] <=> D-Galactarate [periplasm]
   Genes: NRG857_01310 or NRG857_04245 or NRG857_06915 or NRG857_11240

116. Galactitol transport via diffusion (extracellular to periplasm)
   Galactitol [extracellular space] <=> Galactitol [periplasm]
   Genes: NRG857_01310 or NRG857_04245 or NRG857_06915 or NRG857_11240

117. D-galacturonate transport via diffusion (extracellular to periplasm)
   D-Galacturonate [extracellular space] <=> D-Galacturonate [periplasm]
   Genes: NRG857_01310 or NRG857_04245 or NRG857_06915 or NRG857_11240

118. D-galactose transport via diffusion (extracellular to periplasm)
   D-Galactose [extracellular space] <=> D-Galactose [periplasm]
   Genes: NRG857_01310 or NRG857_04245 or NRG857_06915 or NRG857_11240

119. D-glucosamine 6-phosphate transport via diffusion (extracellular to periplasm)
   D-Glucosamine 6-phosphate [extracellular space] <=> D-Glucosamine 6-phosphate [periplasm]
   Genes: NRG857_01310 or NRG857_04245 or NRG857_06915 or NRG857_11240

120. D-glucosamine transport via diffusion (extracellular to periplasm)
   D-Glucosamine [extracellular space] <=> D-Glucosamine [periplasm]
   Genes: NRG857_01310 or NRG857_04245 or NRG857_06915 or NRG857_11240

121. gamma-butyrobetaine transport via diffusion (extracellular to periplasm)
   gamma-butyrobetaine [extracellular space] <=> gamma-butyrobetaine [periplasm]
   Genes: NRG857_01310 or NRG857_04245 or NRG857_06915 or NRG857_11240

122. GDP transport via diffusion (extracellular to periplasm)
   GDP [extracellular space] <=> GDP [periplasm]
   Genes: NRG857_06915 or NRG857_11240 or NRG857_04245 or NRG857_01310

123. D-gluconate transport via diffusion (extracellular to periplasm)
   D-Gluconate [extracellular space] <=> D-Gluconate [periplasm]
   Genes: NRG857_01310 or NRG857_04245 or NRG857_06915 or NRG857_11240

124. D-glucarate transport via diffusion (extracellular to periplasm)
   D-Glucarate [extracellular space] <=> D-Glucarate [periplasm]
   Genes: NRG857_01310 or NRG857_04245 or NRG857_06915 or NRG857_11240

125. D-glucuronate 1-phosphate transport via diffusion (extracellular to periplasm)
   D-Glucuronate 1-phosphate [extracellular space] <=> D-Glucuronate 1-phosphate [periplasm]
   Genes: NRG857_01310 or NRG857_04245 or NRG857_06915 or NRG857_11240

126. D-glucuronat transport via diffusion (extracellular to periplasm)
   D-Glucuronate [extracellular space] <=> D-Glucuronate [periplasm]
   Genes: NRG857_01310 or NRG857_04245 or NRG857_06915 or NRG857_11240

127. glucose transport via diffusion (extracellular to periplasm)
   D-Glucose [extracellular space] <=> D-Glucose [periplasm]
   Genes: NRG857_01310 or NRG857_04245 or NRG857_06915 or NRG857_11240

128. L-glutamine transport via diffusion (extracellular to periplasm)
   L-Glutamine [extracellular space] <=> L-Glutamine [periplasm]
   Genes: NRG857_01310 or NRG857_04245 or NRG857_06915 or NRG857_11240

129. L-glutamate transport via diffusion (extracellular to periplasm)
   L-Glutamate [extracellular space] <=> L-Glutamate [periplasm]
   Genes: NRG857_01310 or NRG857_04245 or NRG857_06915 or NRG857_11240

130. Glyceraldehyde transport via diffusion (extracellular to periplasm)
   D-Glyceraldehyde [extracellular space] <=> D-Glyceraldehyde [periplasm]
   Genes: NRG857_01310 or NRG857_04245 or NRG857_06915 or NRG857_11240

131. Glycine betaine transport via diffusion (extracellular to periplasm)
   Glycine betaine [extracellular space] <=> Glycine betaine [periplasm]
   Genes: NRG857_01310 or NRG857_04245 or NRG857_06915 or NRG857_11240

132. Glycerol-2-phosphate transport via diffusion (extracellular to periplasm)
   Glycerol 2-phosphate [extracellular space] <=> Glycerol 2-phosphate [periplasm]
   Genes: NRG857_11240 or NRG857_01310 or NRG857_04245 or NRG857_06915

133. Glycerol-3-phosphate transport via diffusion (extracellular to periplasm)
   Glycerol 3-phosphate [extracellular space] <=> Glycerol 3-phosphate [periplasm]
   Genes: NRG857_01310 or NRG857_04245 or NRG857_06915 or NRG857_11240

134. D-glycerate transport via diffusion (extracellular to periplasm)
   (R)-Glycerate [extracellular space] <=> (R)-Glycerate [periplasm]
   Genes: NRG857_01310 or NRG857_04245 or NRG857_06915 or NRG857_11240

135. glycolate transport via diffusion (extracellular to periplasm)
   Glycolate [extracellular space] <=> Glycolate [periplasm]
   Genes: NRG857_01310 or NRG857_04245 or NRG857_06915 or NRG857_11240

136. glycerol transport via diffusion (extracellular to periplasm)
   Glycerol [extracellular space] <=> Glycerol [periplasm]
   Genes: NRG857_01310 or NRG857_04245 or NRG857_06915 or NRG857_11240

137. Glycine transport via diffusion (extracellular to periplasm)
   Glycine [extracellular space] <=> Glycine [periplasm]
   Genes: NRG857_01310 or NRG857_04245 or NRG857_06915 or NRG857_11240

138. GMP transport via diffusion (extracellular to periplasm)
   GMP [extracellular space] <=> GMP [periplasm]
   Genes: NRG857_06915 or NRG857_11240 or NRG857_01310 or NRG857_04245

139. guanosine transport via diffusion (extracellular to periplasm)
   Guanosine [extracellular space] <=> Guanosine [periplasm]
   Genes: NRG857_01310 or NRG857_04245 or NRG857_06915 or NRG857_11240

140. glutathione (ox) transport via diffusion (extracellular to periplasm)
   Oxidized glutathione [extracellular space] <=> Oxidized glutathione [periplasm]
   Genes: NRG857_01310 or NRG857_04245 or NRG857_06915 or NRG857_11240

141. glutathione transport via diffusion (extracellular to periplasm)
   Reduced glutathione [extracellular space] <=> Reduced glutathione [periplasm]
   Genes: NRG857_01310 or NRG857_04245 or NRG857_06915 or NRG857_11240

142. GTP transport via diffusion (extracellular to periplasm)
   GTP [extracellular space] <=> GTP [periplasm]
   Genes: NRG857_01310 or NRG857_04245 or NRG857_06915 or NRG857_11240

Subsystem: Transport, Outer Membrane Porin